Steroid degradation in Streptomyces davawensis JCM 4913
Subsystem of Path2Models BMID000000142216, a genome-scale metabolic model of Streptomyces davawensis JCM 4913. It holds 2 reactions and 3 genes.
The model assigns no subsystems; reactions are grouped by the KEGG pathway of their KEGG reaction, so a group may be only a fragment of its pathway. Arrows are two-way because the pipeline did not curate directions.

reaction | equation | compartment | EC | gene rule | PMID
MNXR19061_i: cholest-4-en-3-one,NADH:oxygen oxidoreductase (26-hydroxylating) | H2O + 3-oxocholest-4-en-26-ol + NAD(+) <=> H(+) + NADH(2-) + dioxygen + cholest-4-en-3-one | intracellular | 1.14.13.141 | BN159_6030 | -
MNXR6103_i: Cholesterol:oxygen oxidoreductase | cholesterol + dioxygen <=> hydrogen peroxide + cholest-4-en-3-one | intracellular | 1.1.3.6 | BN159_3636 or BN159_6302 | -